ecModel_batch (SysBioChalmers/EnzymeConstrained_humanModels): Beta oxidation of odd-chain fatty acids (mitochondrial)
Organism: Homo sapiens
59 reactions and 11 genes.

reaction | equation | compartment | EC | gene rule | PMID
HMR 3396 | (10Z)-heptadecenoyl-CoA + 7 CoA + 6 FAD + 7 H2O + 7 NAD+ => 7 acetyl-CoA + 6 FADH2 + 7 H+ + 7 NADH + propanoyl-CoA | mitochondria | - | - | -
HMR 3397 | 9-heptadecenoyl-CoA + 7 CoA + 6 FAD + 7 H2O + 7 NAD+ => 7 acetyl-CoA + 6 FADH2 + 7 H+ + 7 NADH + propanoyl-CoA | mitochondria | - | - | -
(arm) | FAD + heneicosanoyl-CoA => pmet_HMR_3170 | mitochondria | - | ACADVL or ACADM or ACAD9 | -
(No1) | 6.825e-06 prot_P49748 [extracellular] + pmet_HMR_3170 [mitochondria] => (2E)-heneicosenoyl-CoA [mitochondria] + FADH2 [mitochondria] | several | - | ACADVL | -
(No1) | (2E)-heneicosenoyl-CoA [mitochondria] + H2O [mitochondria] + 4.9017e-08 prot_P30084 [extracellular] + 4.9017e-08 prot_P40939 [extracellular] + 4.9017e-08 prot_Q08426 [extracellular] => 3-hydroxyheneicosanoyl-CoA [mitochondria] | several | - | HADHA and EHHADH and ECHS1 | -
(No1) | 3-hydroxyheneicosanoyl-CoA [mitochondria] + NAD+ [mitochondria] + 1.5288e-07 prot_P40939 [extracellular] + 1.5288e-07 prot_Q16836 [extracellular] + 1.5288e-07 prot_Q99714 [extracellular] => 3-oxoheneicosanoyl-CoA [mitochondria] + H+ [mitochondria] + NADH [mitochondria] | several | - | HSD17B10 and HADHA and HADH | -
(No1) | 3-oxoheneicosanoyl-CoA [mitochondria] + CoA [mitochondria] + 1.8769e-05 prot_P40939 [extracellular] + 1.8769e-05 prot_P42765 [extracellular] + 1.8769e-05 prot_P55084 [extracellular] => acetyl-CoA [mitochondria] + nonadecanoyl-CoA [mitochondria] | several | - | HADHA and HADHB and ACAA2 | -
(arm) | FAD + nonadecanoyl-CoA => pmet_HMR_3174 | mitochondria | - | ACADVL or ACADM or ACAD9 | -
(No1) | 6.825e-06 prot_P49748 [extracellular] + pmet_HMR_3174 [mitochondria] => (2E)-nonadecenoyl-CoA [mitochondria] + FADH2 [mitochondria] | several | - | ACADVL | -
(No1) | (2E)-nonadecenoyl-CoA [mitochondria] + H2O [mitochondria] + 4.9017e-08 prot_P30084 [extracellular] + 4.9017e-08 prot_P40939 [extracellular] + 4.9017e-08 prot_Q08426 [extracellular] => 3-hydroxynonadecanoyl-CoA [mitochondria] | several | - | HADHA and EHHADH and ECHS1 | -
(No1) | 3-hydroxynonadecanoyl-CoA [mitochondria] + NAD+ [mitochondria] + 1.5288e-07 prot_P40939 [extracellular] + 1.5288e-07 prot_Q16836 [extracellular] + 1.5288e-07 prot_Q99714 [extracellular] => 3-oxononadecanoyl-CoA [mitochondria] + H+ [mitochondria] + NADH [mitochondria] | several | - | HSD17B10 and HADHA and HADH | -
(No1) | 3-oxononadecanoyl-CoA [mitochondria] + CoA [mitochondria] + 1.8769e-05 prot_P40939 [extracellular] + 1.8769e-05 prot_P42765 [extracellular] + 1.8769e-05 prot_P55084 [extracellular] => acetyl-CoA [mitochondria] + heptadecanoyl-CoA [mitochondria] | several | - | HADHA and HADHB and ACAA2 | -
(arm) | FAD + heptadecanoyl-CoA => pmet_HMR_3178 | mitochondria | - | ACADVL or ACADM or ACAD9 | -
(No1) | 6.825e-06 prot_P49748 [extracellular] + pmet_HMR_3178 [mitochondria] => (2E)-heptadecenoyl-CoA [mitochondria] + FADH2 [mitochondria] | several | - | ACADVL | -
(No1) | (2E)-heptadecenoyl-CoA [mitochondria] + H2O [mitochondria] + 4.9017e-08 prot_P30084 [extracellular] + 4.9017e-08 prot_P40939 [extracellular] + 4.9017e-08 prot_Q08426 [extracellular] => 3-hydroxyheptadecanoyl-CoA [mitochondria] | several | - | HADHA and EHHADH and ECHS1 | -
(No1) | 3-hydroxyheptadecanoyl-CoA [mitochondria] + NAD+ [mitochondria] + 1.5288e-07 prot_P40939 [extracellular] + 1.5288e-07 prot_Q16836 [extracellular] + 1.5288e-07 prot_Q99714 [extracellular] => 3-oxoheptadecanoyl-CoA [mitochondria] + H+ [mitochondria] + NADH [mitochondria] | several | - | HSD17B10 and HADHA and HADH | -
(No1) | 3-oxoheptadecanoyl-CoA [mitochondria] + CoA [mitochondria] + 1.8769e-05 prot_P40939 [extracellular] + 1.8769e-05 prot_P42765 [extracellular] + 1.8769e-05 prot_P55084 [extracellular] => acetyl-CoA [mitochondria] + pentadecanoyl-CoA [mitochondria] | several | - | HADHA and HADHB and ACAA2 | -
(arm) | FAD + pentadecanoyl-CoA => pmet_HMR_3182 | mitochondria | - | ACADVL or ACADM or ACAD9 | -
(No1) | 6.825e-06 prot_P49748 [extracellular] + pmet_HMR_3182 [mitochondria] => (2E)-pentadecenoyl-CoA [mitochondria] + FADH2 [mitochondria] | several | - | ACADVL | -
(No1) | (2E)-pentadecenoyl-CoA [mitochondria] + H2O [mitochondria] + 4.9017e-08 prot_P30084 [extracellular] + 4.9017e-08 prot_P40939 [extracellular] + 4.9017e-08 prot_Q08426 [extracellular] => 3-hydroxypentadecanoyl-CoA [mitochondria] | several | - | HADHA and EHHADH and ECHS1 | -
(No1) | 3-hydroxypentadecanoyl-CoA [mitochondria] + NAD+ [mitochondria] + 1.5288e-07 prot_P40939 [extracellular] + 1.5288e-07 prot_Q16836 [extracellular] + 1.5288e-07 prot_Q99714 [extracellular] => 3-oxopentadecanoyl-CoA [mitochondria] + H+ [mitochondria] + NADH [mitochondria] | several | - | HSD17B10 and HADHA and HADH | -
(No1) | 3-oxopentadecanoyl-CoA [mitochondria] + CoA [mitochondria] + 1.8769e-05 prot_P40939 [extracellular] + 1.8769e-05 prot_P42765 [extracellular] + 1.8769e-05 prot_P55084 [extracellular] => acetyl-CoA [mitochondria] + tridecanoyl-CoA [mitochondria] | several | - | HADHA and HADHB and ACAA2 | -
(arm) | FAD + tridecanoyl-CoA => pmet_HMR_3186 | mitochondria | - | ACADVL or ACADM or ACAD9 | -
(No1) | 6.825e-06 prot_P49748 [extracellular] + pmet_HMR_3186 [mitochondria] => (2E)-tridecenoyl-CoA [mitochondria] + FADH2 [mitochondria] | several | - | ACADVL | -
(No1) | (2E)-tridecenoyl-CoA [mitochondria] + H2O [mitochondria] + 4.9017e-08 prot_P30084 [extracellular] + 4.9017e-08 prot_P40939 [extracellular] + 4.9017e-08 prot_Q08426 [extracellular] => 3-hydroxytridecanoyl-CoA [mitochondria] | several | - | HADHA and EHHADH and ECHS1 | -
(No1) | 3-hydroxytridecanoyl-CoA [mitochondria] + NAD+ [mitochondria] + 1.5288e-07 prot_P40939 [extracellular] + 1.5288e-07 prot_Q16836 [extracellular] + 1.5288e-07 prot_Q99714 [extracellular] => 3-oxotridecanoyl-CoA [mitochondria] + H+ [mitochondria] + NADH [mitochondria] | several | - | HSD17B10 and HADHA and HADH | -
(No1) | 3-oxotridecanoyl-CoA [mitochondria] + CoA [mitochondria] + 1.8769e-05 prot_P40939 [extracellular] + 1.8769e-05 prot_P42765 [extracellular] + 1.8769e-05 prot_P55084 [extracellular] => acetyl-CoA [mitochondria] + undecanoyl-CoA [mitochondria] | several | - | HADHA and HADHB and ACAA2 | -
(arm) | FAD + undecanoyl-CoA => pmet_HMR_3190 | mitochondria | - | ACADM or ACAD9 | -
(No1) | 1.4468e-05 prot_P11310 [extracellular] + pmet_HMR_3190 [mitochondria] => (2E)-undecenoyl-CoA [mitochondria] + FADH2 [mitochondria] | several | - | ACADM | -
(No1) | (2E)-undecenoyl-CoA [mitochondria] + H2O [mitochondria] + 4.9017e-08 prot_P30084 [extracellular] + 4.9017e-08 prot_P40939 [extracellular] + 4.9017e-08 prot_Q08426 [extracellular] => 3-hydroxyundecanoyl-CoA [mitochondria] | several | - | HADHA and EHHADH and ECHS1 | -
(No1) | 3-hydroxyundecanoyl-CoA [mitochondria] + NAD+ [mitochondria] + 1.5288e-07 prot_P40939 [extracellular] + 1.5288e-07 prot_Q16836 [extracellular] + 1.5288e-07 prot_Q99714 [extracellular] => 3-oxoundecanoyl-CoA [mitochondria] + H+ [mitochondria] + NADH [mitochondria] | several | - | HSD17B10 and HADHA and HADH | -
(No1) | 3-oxoundecanoyl-CoA [mitochondria] + CoA [mitochondria] + 1.8769e-05 prot_P40939 [extracellular] + 1.8769e-05 prot_P42765 [extracellular] + 1.8769e-05 prot_P55084 [extracellular] => acetyl-CoA [mitochondria] + nonanoyl-CoA [mitochondria] | several | - | HADHA and HADHB and ACAA2 | -
(arm) | FAD + nonanoyl-CoA => pmet_HMR_3194 | mitochondria | - | ACADM or ACAD9 | -
(No1) | 1.4468e-05 prot_P11310 [extracellular] + pmet_HMR_3194 [mitochondria] => (2E)-nonenoyl-CoA [mitochondria] + FADH2 [mitochondria] | several | - | ACADM | -
(No1) | (2E)-nonenoyl-CoA [mitochondria] + H2O [mitochondria] + 4.9017e-08 prot_P30084 [extracellular] + 4.9017e-08 prot_P40939 [extracellular] + 4.9017e-08 prot_Q08426 [extracellular] => 3-hydroxynonanoyl-CoA [mitochondria] | several | - | HADHA and EHHADH and ECHS1 | -
(No1) | 3-hydroxynonanoyl-CoA [mitochondria] + NAD+ [mitochondria] + 1.5288e-07 prot_P40939 [extracellular] + 1.5288e-07 prot_Q16836 [extracellular] + 1.5288e-07 prot_Q99714 [extracellular] => 3-oxononanoyl-CoA [mitochondria] + H+ [mitochondria] + NADH [mitochondria] | several | - | HSD17B10 and HADHA and HADH | -
(No1) | 3-oxononanoyl-CoA [mitochondria] + CoA [mitochondria] + 1.8769e-05 prot_P40939 [extracellular] + 1.8769e-05 prot_P42765 [extracellular] + 1.8769e-05 prot_P55084 [extracellular] => acetyl-CoA [mitochondria] + heptanoyl-CoA [mitochondria] | several | - | HADHA and HADHB and ACAA2 | -
(arm) | FAD + heptanoyl-CoA => pmet_HMR_3198 | mitochondria | - | ACADM or ACAD9 | -
(No1) | 1.4468e-05 prot_P11310 [extracellular] + pmet_HMR_3198 [mitochondria] => (2E)-heptenoyl-CoA [mitochondria] + FADH2 [mitochondria] | several | - | ACADM | -
(No1) | (2E)-heptenoyl-CoA [mitochondria] + H2O [mitochondria] + 4.9017e-08 prot_P30084 [extracellular] + 4.9017e-08 prot_P40939 [extracellular] + 4.9017e-08 prot_Q08426 [extracellular] => 3-hydroxyheptanoyl-CoA [mitochondria] | several | - | HADHA and EHHADH and ECHS1 | -
(No1) | 3-hydroxyheptanoyl-CoA [mitochondria] + NAD+ [mitochondria] + 1.5288e-07 prot_P40939 [extracellular] + 1.5288e-07 prot_Q16836 [extracellular] + 1.5288e-07 prot_Q99714 [extracellular] => 3-oxoheptanoyl-CoA [mitochondria] + H+ [mitochondria] + NADH [mitochondria] | several | - | HSD17B10 and HADHA and HADH | -
(No1) | 3-oxoheptanoyl-CoA [mitochondria] + CoA [mitochondria] + 1.8769e-05 prot_P40939 [extracellular] + 1.8769e-05 prot_P42765 [extracellular] + 1.8769e-05 prot_P55084 [extracellular] => acetyl-CoA [mitochondria] + pentanoyl-CoA [mitochondria] | several | - | HADHA and HADHB and ACAA2 | -
(No1) | FAD [mitochondria] + pentanoyl-CoA [mitochondria] + 1.1338e-05 prot_P45954 [extracellular] => (2E)-pentenoyl-CoA [mitochondria] + FADH2 [mitochondria] | several | - | ACADSB | -
(No1) | (2E)-pentenoyl-CoA [mitochondria] + H2O [mitochondria] + 4.9017e-08 prot_P30084 [extracellular] + 4.9017e-08 prot_P40939 [extracellular] + 4.9017e-08 prot_Q08426 [extracellular] => 3-hydroxypentanoyl-CoA [mitochondria] | several | - | HADHA and EHHADH and ECHS1 | -
(No1) | 3-hydroxypentanoyl-CoA [mitochondria] + NAD+ [mitochondria] + 1.5288e-07 prot_P40939 [extracellular] + 1.5288e-07 prot_Q16836 [extracellular] + 1.5288e-07 prot_Q99714 [extracellular] => 3-oxopentanoyl-CoA [mitochondria] + H+ [mitochondria] + NADH [mitochondria] | several | - | HSD17B10 and HADHA and HADH | -
(No1) | 3-oxopentanoyl-CoA [mitochondria] + CoA [mitochondria] + 1.8769e-05 prot_P40939 [extracellular] + 1.8769e-05 prot_P42765 [extracellular] + 1.8769e-05 prot_P55084 [extracellular] => acetyl-CoA [mitochondria] + propanoyl-CoA [mitochondria] | several | - | HADHA and HADHB and ACAA2 | -
(No2) | 2.8637e-08 prot_Q9H845 [extracellular] + pmet_HMR_3198 [mitochondria] => (2E)-heptenoyl-CoA [mitochondria] + FADH2 [mitochondria] | several | - | ACAD9 | -
(No2) | 2.8637e-08 prot_Q9H845 [extracellular] + pmet_HMR_3194 [mitochondria] => (2E)-nonenoyl-CoA [mitochondria] + FADH2 [mitochondria] | several | - | ACAD9 | -
(No2) | 2.8637e-08 prot_Q9H845 [extracellular] + pmet_HMR_3190 [mitochondria] => (2E)-undecenoyl-CoA [mitochondria] + FADH2 [mitochondria] | several | - | ACAD9 | -
(No2) | 1.4468e-05 prot_P11310 [extracellular] + pmet_HMR_3186 [mitochondria] => (2E)-tridecenoyl-CoA [mitochondria] + FADH2 [mitochondria] | several | - | ACADM | -
(No3) | 2.8637e-08 prot_Q9H845 [extracellular] + pmet_HMR_3186 [mitochondria] => (2E)-tridecenoyl-CoA [mitochondria] + FADH2 [mitochondria] | several | - | ACAD9 | -
(No2) | 1.4468e-05 prot_P11310 [extracellular] + pmet_HMR_3182 [mitochondria] => (2E)-pentadecenoyl-CoA [mitochondria] + FADH2 [mitochondria] | several | - | ACADM | -
(No3) | 2.8637e-08 prot_Q9H845 [extracellular] + pmet_HMR_3182 [mitochondria] => (2E)-pentadecenoyl-CoA [mitochondria] + FADH2 [mitochondria] | several | - | ACAD9 | -
(No2) | 1.4468e-05 prot_P11310 [extracellular] + pmet_HMR_3178 [mitochondria] => (2E)-heptadecenoyl-CoA [mitochondria] + FADH2 [mitochondria] | several | - | ACADM | -
(No3) | 2.8637e-08 prot_Q9H845 [extracellular] + pmet_HMR_3178 [mitochondria] => (2E)-heptadecenoyl-CoA [mitochondria] + FADH2 [mitochondria] | several | - | ACAD9 | -
(No2) | 1.4468e-05 prot_P11310 [extracellular] + pmet_HMR_3174 [mitochondria] => (2E)-nonadecenoyl-CoA [mitochondria] + FADH2 [mitochondria] | several | - | ACADM | -
(No3) | 2.8637e-08 prot_Q9H845 [extracellular] + pmet_HMR_3174 [mitochondria] => (2E)-nonadecenoyl-CoA [mitochondria] + FADH2 [mitochondria] | several | - | ACAD9 | -
(No2) | 1.4468e-05 prot_P11310 [extracellular] + pmet_HMR_3170 [mitochondria] => (2E)-heneicosenoyl-CoA [mitochondria] + FADH2 [mitochondria] | several | - | ACADM | -
(No3) | 2.8637e-08 prot_Q9H845 [extracellular] + pmet_HMR_3170 [mitochondria] => (2E)-heneicosenoyl-CoA [mitochondria] + FADH2 [mitochondria] | several | - | ACAD9 | -